OptFlux repository model yeast_7.6: S-methyl-5-thio-alpha-D-ribose 1-phosphate degradation II
Organism: Saccharomyces cerevisiae S288C
1 reaction and 1 gene.
The model file names no subsystems; reactions are grouped by the subsystem or pathway that their identifiers have in BiGG, VMH, KEGG or MetaCyc, so a group may be only a fragment of its pathway.

reaction | equation | compartment | EC | gene rule | PMID
r_0812: O-acetylhomoserine (thiol)-lyase | methanethiol + O-acetyl-L-homoserine -> acetate + H+ + L-methionine | cytoplasm | - | MET17 | 15042590